KBase model GCF_000092385.1: Transport, Inner Membrane
Organism: Streptomyces bingchenggensis BCW-1
43 reactions and 85 genes.
The model file names no subsystems; reactions are grouped by the subsystem or pathway that their identifiers have in BiGG, VMH, KEGG or MetaCyc, so a group may be only a fragment of its pathway.

reaction | equation | compartment | EC | gene rule | PMID
D-glucosamine transport via PEP:Pyr PTS | Phosphoenolpyruvate [cytosol] + GLUM [extracellular space] <-> Pyruvate [cytosol] + D-Glucosamine phosphate [cytosol] | several | - | SBI_RS09590 | -
D-fructose transport via PEP:Pyr PTS | Phosphoenolpyruvate [cytosol] + D-Fructose [extracellular space] <-> Pyruvate [cytosol] + D-fructose-1-phosphate [cytosol] | several | - | SBI_RS09590 | -
mannitol transport via PEP:Pyr PTS | Phosphoenolpyruvate [cytosol] + D-Mannitol [extracellular space] <-> Pyruvate [cytosol] + D-mannitol-1-phosphate [cytosol] | several | - | SBI_RS09590 | -
maltose transport via PEP:Pyr PTS | Phosphoenolpyruvate [cytosol] + Maltose [extracellular space] <-> Pyruvate [cytosol] + maltose-6-phosphate [cytosol] | several | - | SBI_RS09590 | -
sucrose transport via PEP:Pyr PTS | Phosphoenolpyruvate [cytosol] + Sucrose [extracellular space] <-> Pyruvate [cytosol] + 6-Phosphosucrose [cytosol] | several | - | SBI_RS09590 | -
Galactitol transport via PEP:Pyr PTS | Phosphoenolpyruvate [cytosol] + Dulcose [extracellular space] <-> Pyruvate [cytosol] + Galactitol 1-phosphate [cytosol] | several | - | SBI_RS09590 | -
N-Acetyl-D-glucosamine transport via PEP:Pyr PTS | Phosphoenolpyruvate [cytosol] + N-Acetyl-D-glucosamine [extracellular space] <-> Pyruvate [cytosol] + N-Acetyl-D-glucosamine 6-phosphate [cytosol] | several | - | SBI_RS09590 and SBI_RS32850 | -
arbutin transport via PEP:Pyr PTS | Phosphoenolpyruvate [cytosol] + Ursin [extracellular space] <-> Pyruvate [cytosol] + Arbutin-6P [cytosol] | several | - | SBI_RS09590 | -
D-sorbitol transport via PEP:Pyr PTS | Phosphoenolpyruvate [cytosol] + Sorbitol [extracellular space] <-> Pyruvate [cytosol] + Sorbitol 6-phosphate [cytosol] | several | - | SBI_RS09590 | -
D-mannose transport via PEP:Pyr PTS | Phosphoenolpyruvate [cytosol] + D-Mannose [extracellular space] <-> Pyruvate [cytosol] + D-mannose-6-phosphate [cytosol] | several | - | SBI_RS21830 and SBI_RS09590 | -
D-glucose transport via PEP:Pyr PTS | D-Glucose [extracellular space] + Phosphoenolpyruvate [cytosol] <-> Pyruvate [cytosol] + D-glucose-6-phosphate [cytosol] | several | - | SBI_RS09590 | -
trehalose transport via PEP:Pyr PTS | Phosphoenolpyruvate [cytosol] + TRHL [extracellular space] <-> Pyruvate [cytosol] + Trehalose 6-phosphate [cytosol] | several | - | SBI_RS09590 | -
ATP phosphohydrolase (glycerol-3-phosphate-importing) | H2O [cytosol] + ATP [cytosol] + Glycerol-3-phosphate [extracellular space] -> ADP [cytosol] + Phosphate [cytosol] + H+ [cytosol] + Glycerol-3-phosphate [cytosol] | several | 3.6.3.20, 7.6.2.j | (SBI_RS05345 and SBI_RS34245) or SBI_RS05355 | -
Na+/glutamate symport | L-Glutamate [extracellular space] + Na+ [extracellular space] <-> L-Glutamate [cytosol] + Na+ [cytosol] | several | - | SBI_RS29860 | -
nonpolar-amino-acid-transporting ATPase | H2O [cytosol] + ATP [cytosol] + L-Leucine [extracellular space] -> ADP [cytosol] + Phosphate [cytosol] + H+ [cytosol] + L-Leucine [cytosol] | several | 3.6.3.22 | (SBI_RS39215 and SBI_RS46530) or (SBI_RS39235 and SBI_RS46545) or (SBI_RS39225 and SBI_RS46540) or (SBI_RS39220 and SBI_RS46535) or (SBI_RS39230 and SBI_RS46540) or SBI_RS00420 | -
D-gluconate transport via proton symport, reversible | H+ [extracellular space] + GLCN [extracellular space] <-> H+ [cytosol] + GLCN [cytosol] | several | - | SBI_RS03435 or SBI_RS45340 | -
arginine/ornithine antiporter | L-Arginine [extracellular space] + Ornithine [cytosol] <-> L-Arginine [cytosol] + Ornithine [extracellular space] | several | - | SBI_RS32955 and SBI_RS40130 | -
nonpolar-amino-acid-transporting ATPase | H2O [cytosol] + ATP [cytosol] + L-Methionine [extracellular space] -> ADP [cytosol] + Phosphate [cytosol] + L-Methionine [cytosol] + H+ [cytosol] | several | 3.6.3.22 | SBI_RS11915 and SBI_RS11910 and SBI_RS11920 | -
ATP phosphohydrolase (polar-amino-acid-importing) | H2O [cytosol] + ATP [cytosol] + L-Histidine [extracellular space] -> ADP [cytosol] + Phosphate [cytosol] + H+ [cytosol] + L-Histidine [cytosol] | several | 3.6.3.21 | SBI_RS44875 | -
ethanesulfonate transport via ABC system | H2O [cytosol] + ATP [cytosol] + ethanesulfonate [extracellular space] -> ADP [cytosol] + Phosphate [cytosol] + H+ [cytosol] + ethanesulfonate [cytosol] | several | - | SBI_RS08960 and SBI_RS46500 and SBI_RS10885 and SBI_RS46495 and SBI_RS46505 and SBI_RS10880 and SBI_RS10875 | -
ATP phosphohydrolase (taurine-importing) | H2O [cytosol] + ATP [cytosol] + Taurine [extracellular space] -> ADP [cytosol] + Phosphate [cytosol] + H+ [cytosol] + Taurine [cytosol] | several | 3.6.3.36, 3.A.1.17.- | SBI_RS10875 and SBI_RS08960 and SBI_RS46500 and SBI_RS10885 and SBI_RS46495 and SBI_RS10880 and SBI_RS46505 | -
spermidine transport via ABC system | H2O [cytosol] + ATP [cytosol] + Spermidine [extracellular space] -> ADP [cytosol] + Phosphate [cytosol] + H+ [cytosol] + Spermidine [cytosol] | several | 3.6.3.31 | SBI_RS12050 and SBI_RS12060 and SBI_RS47870 and SBI_RS47865 and SBI_RS12055 and SBI_RS12065 and SBI_RS25520 and SBI_RS25515 and SBI_RS25510 and SBI_RS47875 | -
D-methionine transport via ABC system | H2O [cytosol] + ATP [cytosol] + D-Methionine [extracellular space] -> ADP [cytosol] + Phosphate [cytosol] + H+ [cytosol] + D-Methionine [cytosol] | several | 7.4.2.j | SBI_RS11915 and SBI_RS11910 and SBI_RS11920 | -
putrescine transport via ABC system | H2O [cytosol] + ATP [cytosol] + Putrescine [extracellular space] -> ADP [cytosol] + Phosphate [cytosol] + H+ [cytosol] + Putrescine [cytosol] | several | 3.6.3.31 | SBI_RS12050 and SBI_RS12060 and SBI_RS47870 and SBI_RS47865 and SBI_RS12055 and SBI_RS12065 and SBI_RS25520 and SBI_RS25515 and SBI_RS25510 and SBI_RS47875 | -
L-arabinose transport via ABC system | H2O [cytosol] + ATP [cytosol] + L-Arabinose [extracellular space] -> ADP [cytosol] + Phosphate [cytosol] + H+ [cytosol] + L-Arabinose [cytosol] | several | - | (SBI_RS15260 and SBI_RS15265 and SBI_RS32195) or (SBI_RS46470 and SBI_RS38205 and SBI_RS36580) or SBI_RS36575 or SBI_RS36570 | -
ATP phosphohydrolase (disaccharide-importing) | H2O [cytosol] + ATP [cytosol] + Amylotriose [extracellular space] -> ADP [cytosol] + Phosphate [cytosol] + H+ [cytosol] + Amylotriose [cytosol] | several | 3.6.3.18 | SBI_RS06250 and SBI_RS03240 and SBI_RS38025 and SBI_RS38030 and SBI_RS38035 and SBI_RS46090 and SBI_RS46085 and SBI_RS03245 | -
Maltose-ABC transport | H2O [cytosol] + ATP [cytosol] + Maltose [extracellular space] -> ADP [cytosol] + Phosphate [cytosol] + H+ [cytosol] + Maltose [cytosol] | several | 3.6.3.18, 3.6.3.19, 3.A.1.1.- | (SBI_RS15260 and SBI_RS15265 and SBI_RS32195) or (SBI_RS34250 and SBI_RS11710 and SBI_RS11705 and SBI_RS34255 and SBI_RS42240 and SBI_RS11715 and SBI_RS42245) or (SBI_RS06250 and SBI_RS03240 and SBI_RS38025 and SBI_RS38030 and SBI_RS38035 and SBI_RS46090 and SBI_RS46085 and SBI_RS03245) | -
acetoacetate transport via proton symport | H+ [extracellular space] + Acetoacetate [extracellular space] <-> H+ [cytosol] + Acetoacetate [cytosol] | several | - | SBI_RS01100 | -
Butyrate transport via proton symport, reversible | H+ [extracellular space] + Butyrate [extracellular space] <-> H+ [cytosol] + Butyrate [cytosol] | several | - | SBI_RS01100 | -
Isethionate transport via ABC system | H2O [cytosol] + ATP [cytosol] + Isethionate [extracellular space] -> ADP [cytosol] + Phosphate [cytosol] + H+ [cytosol] + Isethionate [cytosol] | several | - | SBI_RS10875 and SBI_RS08960 and SBI_RS46500 and SBI_RS10885 and SBI_RS46495 and SBI_RS10880 and SBI_RS46505 | -
butanesulfonate transport via ABC system | H2O [cytosol] + ATP [cytosol] + butanesulfonate [extracellular space] -> ADP [cytosol] + Phosphate [cytosol] + H+ [cytosol] + butanesulfonate [cytosol] | several | - | SBI_RS08960 and SBI_RS46500 and SBI_RS10885 and SBI_RS46495 and SBI_RS46505 and SBI_RS10880 and SBI_RS10875 | -
Glycine betaine transport via ABC system | H2O [cytosol] + ATP [cytosol] + BET [extracellular space] -> ADP [cytosol] + Phosphate [cytosol] + H+ [cytosol] + BET [cytosol] | several | 3.A.1.12.- | (SBI_RS23255 and SBI_RS23250) or (SBI_RS41835 and SBI_RS29115) or (SBI_RS29130 and SBI_RS22290) or SBI_RS23255 or (SBI_RS22285 and SBI_RS29125) | -
nonpolar-amino-acid-transporting ATPase | H2O [cytosol] + ATP [cytosol] + L-Proline [extracellular space] -> ADP [cytosol] + Phosphate [cytosol] + H+ [cytosol] + L-Proline [cytosol] | several | 3.6.3.22 | (SBI_RS41835 and SBI_RS29115) or (SBI_RS29130 and SBI_RS22290) | -
manganese transport in via proton symport | Mn2+ [extracellular space] + H+ [extracellular space] -> Mn2+ [cytosol] + H+ [cytosol] | several | 2.A.55.-.- | SBI_RS41480 | -
monosaccharide-transporting ATPase | H2O [cytosol] + ATP [cytosol] + D-Ribose [extracellular space] -> ADP [cytosol] + Phosphate [cytosol] + H+ [cytosol] + D-Ribose [cytosol] | several | 3.6.3.17 | SBI_RS34410 and SBI_RS43175 and SBI_RS41615 and SBI_RS43180 and SBI_RS10540 and SBI_RS08580 | -
Crotono-betaine ABC transport | H2O [cytosol] + ATP [cytosol] + crotonobetaine [extracellular space] -> ADP [cytosol] + Phosphate [cytosol] + H+ [cytosol] + crotonobetaine [cytosol] | several | - | SBI_RS23255 and SBI_RS23250 | -
sulfoacetate transport via ABC system | H2O [cytosol] + ATP [cytosol] + Sulfoacetate [extracellular space] -> ADP [cytosol] + Phosphate [cytosol] + H+ [cytosol] + Sulfoacetate [cytosol] | several | - | SBI_RS08960 and SBI_RS46500 and SBI_RS10885 and SBI_RS46495 and SBI_RS46505 and SBI_RS10880 and SBI_RS10875 | -
maltohexaose transport via ABC system | H2O [cytosol] + ATP [cytosol] + Maltohexaose [extracellular space] -> ADP [cytosol] + Phosphate [cytosol] + H+ [cytosol] + Maltohexaose [cytosol] | several | - | (SBI_RS03240 and SBI_RS46090 and SBI_RS38030) or (SBI_RS38035 and SBI_RS46085 and SBI_RS03245) or (SBI_RS38025 and SBI_RS06250) | -
nonpolar-amino-acid-transporting ATPase | H2O [cytosol] + ATP [cytosol] + L-Isoleucine [extracellular space] -> ADP [cytosol] + Phosphate [cytosol] + H+ [cytosol] + L-Isoleucine [cytosol] | several | 3.6.3.22 | (SBI_RS39215 and SBI_RS46530) or (SBI_RS39235 and SBI_RS46545) or (SBI_RS39225 and SBI_RS46540) or (SBI_RS39220 and SBI_RS46535) or (SBI_RS39230 and SBI_RS46540) | -
methanesulfonate transport via ABC system | H2O [cytosol] + ATP [cytosol] + methanesulfonate [extracellular space] -> ADP [cytosol] + Phosphate [cytosol] + H+ [cytosol] + methanesulfonate [cytosol] | several | - | SBI_RS08960 and SBI_RS46500 and SBI_RS10885 and SBI_RS46495 and SBI_RS46505 and SBI_RS10880 and SBI_RS10875 | -
nonpolar-amino-acid-transporting ATPase | H2O [cytosol] + ATP [cytosol] + L-Valine [extracellular space] -> ADP [cytosol] + Phosphate [cytosol] + H+ [cytosol] + L-Valine [cytosol] | several | 3.6.3.22 | (SBI_RS39215 and SBI_RS46530) or (SBI_RS39235 and SBI_RS46545) or (SBI_RS39225 and SBI_RS46540) or (SBI_RS39220 and SBI_RS46535) or (SBI_RS39230 and SBI_RS46540) | -
thiamine transport via ABC system | H2O [cytosol] + ATP [cytosol] + Thiamin [extracellular space] -> ADP [cytosol] + Phosphate [cytosol] + H+ [cytosol] + Thiamin [cytosol] | several | 7.6.2.p | SBI_RS16840 and SBI_RS16850 and SBI_RS16845 and SBI_RS33605 | -
D-Glucose-ABC transport | H2O [cytosol] + ATP [cytosol] + D-Glucose [extracellular space] -> ADP [cytosol] + Phosphate [cytosol] + D-Glucose [cytosol] + H+ [cytosol] | several | 7.5.2.- | SBI_RS15260 and SBI_RS15265 and SBI_RS32195 | -